EMBL GEMs Staphylococcus cohnii subsp cohnii 532: Fatty acid activation
Organism: Staphylococcus cohnii subsp cohnii 532
3 reactions and 2 genes.
The model file names no subsystems; reactions are grouped by the subsystem or pathway that their identifiers have in BiGG, VMH, KEGG or MetaCyc, so a group may be only a fragment of its pathway.

reaction | equation | compartment | EC | gene rule | PMID
Fatty acid  CoA ligase  hexadecanoate | ATP + CoA + Hexadecanoate (n-C16:0) → AMP + Palmitoyl-CoA (n-C16:0CoA) + Diphosphate | cytosol | 6.2.1.3 | WP_046207143.1 or WP_046207262.1 | -
Fatty acid  CoA ligase  hexadecenoate | ATP + CoA + Hexadecenoate (n-C16:1) → AMP + Hexadecenoyl-CoA (n-C16:1CoA) + Diphosphate | cytosol | - | WP_046207262.1 | -
Fatty acid  CoA ligase  octadecenoate | ATP + CoA + Octadecenoate (n-C18:1) → AMP + Octadecenoyl-CoA (n-C18:1CoA) + Diphosphate | cytosol | - | WP_046207262.1 | -